# Metabolic pathways - Vulcanimicrobium alpinum (part 3 of 7)
KEGG pathway vab01100
Organism: Vulcanimicrobium alpinum (Prokaryotes > Bacteria > Vulcanimicrobiota > Vulcanimicrobium)
Projected from a reference pathway through KEGG orthologs, so not all of it need apply to this organism.

Valine/isoleucine biosynthesis, pyruvate => valine / 2-oxobutanoate => isoleucine (module M00019, partly present)
(2) (S)-2-Acetolactate <=> 3-Hydroxy-3-methyl-2-oxobutanoic acid (R05071, EC 1.1.1.86). Catalysed by ketol-acid reductoisomerase: ilvC (WPS_30040).
(3) 3-Hydroxy-3-methyl-2-oxobutanoic acid => (R)-2,3-Dihydroxy-3-methylbutanoate. (R)-2,3-Dihydroxy-3-methylbutanoate + NADP+ <=> 3-Hydroxy-3-methyl-2-oxobutanoic acid + NADPH + H+ (R04440, EC 1.1.1.86). Catalysed by ketol-acid reductoisomerase: ilvC.
* Alternative to steps 2-3: (S)-2-Acetolactate => (R)-2,3-Dihydroxy-3-methylbutanoate. (R)-2,3-Dihydroxy-3-methylbutanoate + NADP+ <=> (S)-2-Acetolactate + NADPH + H+ (R04439, EC 1.1.1.86). Catalysed by ketol-acid reductoisomerase: ilvC.
(4) (R)-2,3-Dihydroxy-3-methylbutanoate <=> 3-Methyl-2-oxobutanoic acid. (R)-2,3-Dihydroxy-3-methylbutanoate <=> 3-Methyl-2-oxobutanoic acid + H2O (R04441, EC 4.2.1.9). Catalysed by dihydroxy-acid dehydratase: ilvD_1 (WPS_20170).
(5) 3-Methyl-2-oxobutanoic acid <=> L-Valine. L-Valine + 2-Oxoglutarate <=> 3-Methyl-2-oxobutanoic acid + L-Glutamate (R01214, EC 2.6.1.42). Catalysed by branched-chain amino acid aminotransferase: WPS_01450, WPS_26520.
(6) New starting compound: 2-Oxobutanoate <=> (S)-2-Aceto-2-hydroxybutanoate. Pyruvate + 2-Oxobutanoate <=> (S)-2-Aceto-2-hydroxybutanoate + CO2 (R08648, EC 2.2.1.6). Catalysed by acetolactate synthase I/II/III large subunit: WPS_19060, ilvG.
(7) (S)-2-Aceto-2-hydroxybutanoate <=> (R)-3-Hydroxy-3-methyl-2-oxopentanoate (R05069, EC 1.1.1.86). Catalysed by ketol-acid reductoisomerase: ilvC.
(8) (R)-3-Hydroxy-3-methyl-2-oxopentanoate => (R)-2,3-Dihydroxy-3-methylpentanoate. (R)-2,3-Dihydroxy-3-methylpentanoate + NADP+ <=> (R)-3-Hydroxy-3-methyl-2-oxopentanoate + NADPH + H+ (R05068, EC 1.1.1.86). Catalysed by ketol-acid reductoisomerase: ilvC.
(9) (R)-2,3-Dihydroxy-3-methylpentanoate <=> (S)-3-Methyl-2-oxopentanoic acid. (R)-2,3-Dihydroxy-3-methylpentanoate <=> (S)-3-Methyl-2-oxopentanoic acid + H2O (R05070, EC 4.2.1.9). Catalysed by dihydroxy-acid dehydratase: ilvD_1.
(10) (S)-3-Methyl-2-oxopentanoic acid <=> L-Isoleucine. L-Isoleucine + 2-Oxoglutarate <=> (S)-3-Methyl-2-oxopentanoic acid + L-Glutamate (R02199, EC 2.6.1.42). Catalysed by branched-chain amino acid aminotransferase: WPS_01450, WPS_26520.

Reductive citrate cycle (Arnon-Buchanan cycle) (module M00173, partly present)
(1) Acetyl-CoA <=> Pyruvate. Reaction R01196 (porA, WPS_19140), as in the alternative to steps 1-3 of module M00307.
(2) Pyruvate <=> Phosphoenolpyruvate. ATP + Pyruvate + Orthophosphate <=> AMP + Phosphoenolpyruvate + Diphosphate (R00206, EC 2.7.9.1). Catalysed by pyruvate, orthophosphate dikinase: WPS_08400.
(3) Phosphoenolpyruvate <=> Oxaloacetate. Orthophosphate + Oxaloacetate <=> H2O + Phosphoenolpyruvate + CO2 (R00345, EC 4.1.1.31). Catalysed by phosphoenolpyruvate carboxylase: ppc (WPS_26910).
(4) Oxaloacetate <=> (S)-Malate. Reaction R00342. No gene is listed for this step.
(5) (S)-Malate <=> Fumarate. Reaction R01082 (WPS_25270, WPS_25280, fum), as in step 9 of module M00009.
(6) Fumarate <=> Succinate. Reaction R02164 (WPS_19830, WPS_19840, WPS_19850), as in step 8 of module M00009.
(7) Succinate <=> Succinyl-CoA. Reaction R00405 (WPS_29030, sucC), as in step 7 of module M00009.
(8) Succinyl-CoA <=> 2-Oxoglutarate. Reaction R01197 (porA, WPS_19140), as in the alternative to steps 4-5 of module M00009.
(9) 2-Oxoglutarate <=> Isocitrate. Reaction R00267 (WPS_18790), as in step 3 of module M00009.
(10) Isocitrate <=> cis-Aconitate. Reaction R01900 (WPS_04540), as in step 2 of module M00009.
(11) cis-Aconitate <=> Citrate. Reaction R01325 (WPS_04540), as in step 2 of module M00009.
(12) Citrate <=> (3S)-Citryl-CoA. Reaction R01322. No gene is listed for this step.
(13) (3S)-Citryl-CoA <=> Oxaloacetate + Acetyl-CoA. Reaction R00354. No gene is listed for this step.

Histidine biosynthesis, PRPP => histidine (module M00026, partly present)
(1) 5-Phospho-alpha-D-ribose 1-diphosphate <=> 1-(5-Phospho-D-ribosyl)-ATP. 1-(5-Phospho-D-ribosyl)-ATP + Diphosphate <=> ATP + 5-Phospho-alpha-D-ribose 1-diphosphate (R01071, EC 2.4.2.17). Catalysed by ATP phosphoribosyltransferase: hisG (WPS_19780); ATP phosphoribosyltransferase regulatory subunit: hisZ (WPS_19790).
(2) 1-(5-Phospho-D-ribosyl)-ATP <=> Phosphoribosyl-AMP. 1-(5-Phospho-D-ribosyl)-ATP + H2O <=> Phosphoribosyl-AMP + Diphosphate (R04035, EC 3.6.1.31). Catalysed by phosphoribosyl-AMP cyclohydrolase / phosphoribosyl-ATP pyrophosphohydrolase: hisI (WPS_14980).
(3) Phosphoribosyl-AMP <=> 5-(5-Phospho-D-ribosylaminoformimino)-1-(5-phosphoribosyl)-imidazole-4-carboxamide. Phosphoribosyl-AMP + H2O <=> 5-(5-Phospho-D-ribosylaminoformimino)-1-(5-phosphoribosyl)-imidazole-4-carboxamide (R04037, EC 3.5.4.19). Catalysed by phosphoribosyl-AMP cyclohydrolase / phosphoribosyl-ATP pyrophosphohydrolase: hisI.
(4) 5-(5-Phospho-D-ribosylaminoformimino)-1-(5-phosphoribosyl)-imidazole-4-carboxamide <=> N-(5'-Phospho-D-1'-ribulosylformimino)-5-amino-1-(5''-phospho-D-ribosyl)-4-imidazolecarboxamide (R04640, EC 5.3.1.16). Catalysed by phosphoribosylformimino-5-aminoimidazole carboxamide ribotide isomerase: hisA (WPS_31860).
(5) N-(5'-Phospho-D-1'-ribulosylformimino)-5-amino-1-(5''-phospho-D-ribosyl)-4-imidazolecarboxamide <=> D-erythro-1-(Imidazol-4-yl)glycerol 3-phosphate. N-(5'-Phospho-D-1'-ribulosylformimino)-5-amino-1-(5''-phospho-D-ribosyl)-4-imidazolecarboxamide + L-Glutamine <=> D-erythro-1-(Imidazol-4-yl)glycerol 3-phosphate + 1-(5'-Phosphoribosyl)-5-amino-4-imidazolecarboxamide + L-Glutamate (R04558, EC 4.3.2.10). Catalysed by imidazole glycerol-phosphate synthase subunit HisF: hisF (WPS_14970); imidazole glycerol-phosphate synthase subunit HisH: WPS_31870.
(6) D-erythro-1-(Imidazol-4-yl)glycerol 3-phosphate <=> 3-(Imidazol-4-yl)-2-oxopropyl phosphate. D-erythro-1-(Imidazol-4-yl)glycerol 3-phosphate <=> 3-(Imidazol-4-yl)-2-oxopropyl phosphate + H2O (R03457, EC 4.2.1.19). Catalysed by imidazoleglycerol-phosphate dehydratase: hisB (WPS_31930).
(7) 3-(Imidazol-4-yl)-2-oxopropyl phosphate <=> L-Histidinol phosphate. L-Histidinol phosphate + 2-Oxoglutarate <=> 3-(Imidazol-4-yl)-2-oxopropyl phosphate + L-Glutamate (R03243, EC 2.6.1.9). Catalysed by histidinol-phosphate aminotransferase: hisC (WPS_05390), WPS_23770.
(8) L-Histidinol phosphate <=> L-Histidinol. Reaction R03013. No gene is listed for this step.
(9) L-Histidinol <=> L-Histidinal. L-Histidinol + NAD+ <=> L-Histidinal + NADH + H+ (R03012, EC 1.1.1.23). Catalysed by histidinol dehydrogenase: hisD (WPS_19770).
(10) L-Histidinal <=> L-Histidine. L-Histidinal + H2O + NAD+ <=> L-Histidine + NADH + H+ (R01163, EC 1.1.1.23). Catalysed by histidinol dehydrogenase: hisD.

Methionine salvage pathway (module M00034, partly present)
(1) L-Methionine <=> S-Adenosyl-L-methionine. Orthophosphate + Diphosphate + S-Adenosyl-L-methionine <=> ATP + L-Methionine + H2O (R00177, EC 2.5.1.6). Catalysed by S-adenosylmethionine synthetase: metK (WPS_21950).
(2) S-Adenosyl-L-methionine <=> S-Adenosylmethioninamine. S-Adenosyl-L-methionine + H+ <=> S-Adenosylmethioninamine + CO2 (R00178, EC 4.1.1.50). Catalysed by S-adenosylmethionine decarboxylase: speH (WPS_06220).
(3) S-Adenosylmethioninamine <=> 5'-Methylthioadenosine. S-Adenosylmethioninamine + Putrescine <=> 5'-Methylthioadenosine + Spermidine (R01920, EC 2.5.1.16). Catalysed by spermidine synthase: speE (WPS_06230).
(4) 5'-Methylthioadenosine <=> 5-Methylthio-D-ribose. Reaction R01401. No gene is listed for this step.
(5) 5-Methylthio-D-ribose <=> S-Methyl-5-thio-D-ribose 1-phosphate. Reaction R04143. No gene is listed for this step.
* Alternative to steps 4-5: 5'-Methylthioadenosine <=> S-Methyl-5-thio-D-ribose 1-phosphate. 5'-Methylthioadenosine + Orthophosphate <=> Adenine + S-Methyl-5-thio-D-ribose 1-phosphate (R01402, EC 2.4.2.28). Catalysed by 5'-methylthioadenosine phosphorylase: WPS_06750.
(6) S-Methyl-5-thio-D-ribose 1-phosphate <=> S-Methyl-5-thio-D-ribulose 1-phosphate (R04420, EC 5.3.1.23). Catalysed by methylthioribose-1-phosphate isomerase: mtnA (WPS_12260).
(7) S-Methyl-5-thio-D-ribulose 1-phosphate <=> 2,3-Diketo-5-methylthiopentyl-1-phosphate. S-Methyl-5-thio-D-ribulose 1-phosphate <=> 2,3-Diketo-5-methylthiopentyl-1-phosphate + H2O (R07392, EC 4.2.1.109). Catalysed by methylthioribulose-1-phosphate dehydratase: mtnB (WPS_21890).
(8) 2,3-Diketo-5-methylthiopentyl-1-phosphate <=> 2-Hydroxy-3-keto-5-methylthiopentenyl-1-phosphate. Reaction R07393. No gene is listed for this step.
(9) 2-Hydroxy-3-keto-5-methylthiopentenyl-1-phosphate <=> 1,2-Dihydroxy-5-(methylthio)pent-1-en-3-one. 2-Hydroxy-3-keto-5-methylthiopentenyl-1-phosphate + H2O <=> 1,2-Dihydroxy-5-(methylthio)pent-1-en-3-one + Orthophosphate (R07394, EC 3.1.3.87). Catalysed by 2-hydroxy-3-keto-5-methylthiopentenyl-1-phosphate phosphatase: WPS_00530.
* Alternative to steps 8-9: 2,3-Diketo-5-methylthiopentyl-1-phosphate <=> 1,2-Dihydroxy-5-(methylthio)pent-1-en-3-one. 2,3-Diketo-5-methylthiopentyl-1-phosphate + H2O <=> 1,2-Dihydroxy-5-(methylthio)pent-1-en-3-one + Orthophosphate (R07395, EC 3.1.3.77). Catalysed by enolase-phosphatase E1: mtnC (WPS_21870).
(10) 1,2-Dihydroxy-5-(methylthio)pent-1-en-3-one <=> 4-Methylthio-2-oxobutanoic acid. 1,2-Dihydroxy-5-(methylthio)pent-1-en-3-one + Oxygen <=> 4-Methylthio-2-oxobutanoic acid + Formate (R07364, EC 1.13.11.54). Catalysed by 1,2-dihydroxy-3-keto-5-methylthiopentene dioxygenase: mtnD (WPS_21880).
(11) 4-Methylthio-2-oxobutanoic acid => L-Methionine. Reaction R07396 or R12507. No gene is listed for this step.

Lysine biosynthesis, succinyl-DAP pathway, aspartate => lysine (module M00016, partly present)
(1) L-Aspartate <=> 4-Phospho-L-aspartate. Reaction R00480 (WPS_12130), as in step 1 of module M00018.
(2) 4-Phospho-L-aspartate <=> L-Aspartate 4-semialdehyde. Reaction R02291 (asd), as in step 2 of module M00018.
(3) L-Aspartate 4-semialdehyde <=> (2S,4S)-4-Hydroxy-2,3,4,5-tetrahydrodipicolinate. L-Aspartate 4-semialdehyde + Pyruvate <=> (2S,4S)-4-Hydroxy-2,3,4,5-tetrahydrodipicolinate + H2O (R10147, EC 4.3.3.7). Catalysed by 4-hydroxy-tetrahydrodipicolinate synthase: dapA_1 (WPS_12140), dapA_2 (WPS_24980), dapA_3 (WPS_26760), WPS_33090.
(4) (2S,4S)-4-Hydroxy-2,3,4,5-tetrahydrodipicolinate <=> 2,3,4,5-Tetrahydrodipicolinate. 2,3,4,5-Tetrahydrodipicolinate + NAD+ + H2O <=> (2S,4S)-4-Hydroxy-2,3,4,5-tetrahydrodipicolinate + NADH + H+ (R04198, EC 1.17.1.8). Catalysed by 4-hydroxy-tetrahydrodipicolinate reductase: dapB (WPS_12110). Alternatively: 2,3,4,5-Tetrahydrodipicolinate + NADP+ + H2O <=> (2S,4S)-4-Hydroxy-2,3,4,5-tetrahydrodipicolinate + NADPH + H+ (R04199, EC 1.17.1.8). Catalysed by 4-hydroxy-tetrahydrodipicolinate reductase: dapB.
(5) 2,3,4,5-Tetrahydrodipicolinate <=> N-Succinyl-2-L-amino-6-oxoheptanedioate. Succinyl-CoA + 2,3,4,5-Tetrahydrodipicolinate + H2O <=> CoA + N-Succinyl-2-L-amino-6-oxoheptanedioate (R04365, EC 2.3.1.117). Catalysed by 2,3,4,5-tetrahydropyridine-2,6-dicarboxylate N-succinyltransferase: dapD (WPS_13980).
(6) N-Succinyl-2-L-amino-6-oxoheptanedioate <=> N-Succinyl-LL-2,6-diaminoheptanedioate. N-Succinyl-LL-2,6-diaminoheptanedioate + 2-Oxoglutarate <=> N-Succinyl-2-L-amino-6-oxoheptanedioate + L-Glutamate (R04475, EC 2.6.1.17). Catalysed by acetylornithine/N-succinyldiaminopimelate aminotransferase: argD_1.
(7) N-Succinyl-LL-2,6-diaminoheptanedioate <=> LL-2,6-Diaminoheptanedioate. Reaction R02734. No gene is listed for this step.
(8) LL-2,6-Diaminoheptanedioate <=> meso-2,6-Diaminoheptanedioate (R02735, EC 5.1.1.7). Catalysed by diaminopimelate epimerase: WPS_10840.
(9) meso-2,6-Diaminoheptanedioate <=> L-Lysine. meso-2,6-Diaminoheptanedioate <=> L-Lysine + CO2 (R00451, EC 4.1.1.20). Catalysed by diaminopimelate decarboxylase: lysA (WPS_34920).

Methionine biosynthesis, aspartate => homoserine => methionine (module M00017, partly present)
(1) L-Aspartate <=> 4-Phospho-L-aspartate. Reaction R00480 (WPS_12130), as in step 1 of module M00018.
(2) 4-Phospho-L-aspartate <=> L-Aspartate 4-semialdehyde. Reaction R02291 (asd), as in step 2 of module M00018.
(3) L-Aspartate 4-semialdehyde <=> L-Homoserine. Reaction R01773 (WPS_11120, WPS_27260), as in step 3 of module M00018. Alternatively: Reaction R01775 (WPS_11120, WPS_27260), as in step 3 of module M00018.
(4) L-Homoserine <=> O-Succinyl-L-homoserine. Succinyl-CoA + L-Homoserine <=> CoA + O-Succinyl-L-homoserine (R01777, EC 2.3.1.46). Catalysed by homoserine O-acetyltransferase/O-succinyltransferase: metX (WPS_27270).
(5) O-Succinyl-L-homoserine <=> L-Cystathionine. O-Succinyl-L-homoserine + L-Cysteine <=> L-Cystathionine + Succinate (R03260, EC 2.5.1.48). Catalysed by cystathionine gamma-synthase: WPS_11760.
(6) From the product of step 3: L-Homoserine <=> O-Phospho-L-homoserine. Reaction R01771 (thrB, WPS_10490), as in step 4 of module M00018.
(7) O-Phospho-L-homoserine <=> L-Cystathionine. Reaction R13363. No gene is listed for this step.
(8) L-Cystathionine <=> L-Homocysteine. Reaction R01286. No gene is listed for this step.
(9) L-Homocysteine <=> L-Methionine. 5-Methyltetrahydrofolate + L-Homocysteine <=> Tetrahydrofolate + L-Methionine (R00946, EC 2.1.1.13). Catalysed by 5-methyltetrahydrofolate--homocysteine methyltransferase: WPS_24660. Alternatively: 5-Methyltetrahydropteroyltri-L-glutamate + L-Homocysteine <=> Tetrahydropteroyltri-L-glutamate + L-Methionine (R04405, EC 2.1.1.14). Catalysed by 5-methyltetrahydropteroyltriglutamate--homocysteine methyltransferase: WPS_29770.

Photorespiration (module M00532, partly present)
(1) D-Ribulose 1,5-bisphosphate <=> 2-Phosphoglycolate + 3-Phospho-D-glycerate. D-Ribulose 1,5-bisphosphate + Oxygen <=> 3-Phospho-D-glycerate + 2-Phosphoglycolate (R03140, EC 4.1.1.39). Catalysed by ribulose-bisphosphate carboxylase large chain: cbbL; ribulose-bisphosphate carboxylase small chain: WPS_15580.
(2) 2-Phosphoglycolate <=> Glycolate. Reaction R01334. No gene is listed for this step.
(3) Glycolate + Oxygen <=> Glyoxylate + Hydrogen peroxide (R00475, EC 1.1.3.15). Catalysed by glycolate dehydrogenase FAD-linked subunit: WPS_01600, WPS_09400, glcD (WPS_09690); glycolate dehydrogenase FAD-binding subunit: WPS_09390, WPS_09700; glycolate dehydrogenase iron-sulfur subunit: glcF (WPS_09710), WPS_17290.
(4) Hydrogen peroxide => Oxygen. 2 Hydrogen peroxide <=> Oxygen + 2 H2O (R00009, EC 1.11.1.6). Catalysed by catalase: WPS_20520.
(5) From the product of step 3: Glyoxylate + L-Glutamate <=> 2-Oxoglutarate + Glycine. Glycine + 2-Oxoglutarate <=> Glyoxylate + L-Glutamate (R00372, EC 2.6.1.44, 2.6.1.-). Catalysed by alanine-glyoxylate transaminase / serine-glyoxylate transaminase / serine-pyruvate transaminase: WPS_34300; 2-aminoadipate transaminase: avtA (WPS_29290).
* Alternative to step 5: Glyoxylate <=> Glycine. L-Alanine + Glyoxylate <=> Pyruvate + Glycine (R00369, EC 2.6.1.44, 2.6.1.-). Catalysed by alanine-glyoxylate transaminase / serine-glyoxylate transaminase / serine-pyruvate transaminase: WPS_34300; 2-aminoadipate transaminase: avtA.
(6) Glycine <=> L-Serine. 5,10-Methylenetetrahydrofolate + Glycine + H2O <=> Tetrahydrofolate + L-Serine (R00945, EC 2.1.2.1). Catalysed by glycine hydroxymethyltransferase: glyA (WPS_34500).
(7) L-Serine + Glyoxylate <=> Hydroxypyruvate + Glycine (R00588, EC 2.6.1.45). Catalysed by alanine-glyoxylate transaminase / serine-glyoxylate transaminase / serine-pyruvate transaminase: WPS_34300.
(8) Hydroxypyruvate <=> D-Glycerate. D-Glycerate + NAD+ <=> Hydroxypyruvate + NADH + H+ (R01388, EC 1.1.1.81). Catalysed by glyoxylate/hydroxypyruvate/2-ketogluconate reductase: WPS_08470. Alternatively: D-Glycerate + NADP+ <=> Hydroxypyruvate + NADPH + H+ (R01392, EC 1.1.1.79, 1.1.1.81). Catalysed by glyoxylate/hydroxypyruvate/2-ketogluconate reductase: WPS_08470.
(9) D-Glycerate <=> 3-Phospho-D-glycerate. Reaction R01514. No gene is listed for this step.
(10) From the product of step 7: Glycine <=> Ammonia. Reaction R01221 (gcvPA, gcvPB, WPS_07000, gcvT, gcvH), as in step 4 of module M00621.

Riboflavin biosynthesis, plants and bacteria, GTP => riboflavin/FMN/FAD (module M00125, partly present)
(1) GTP <=> 2,5-Diamino-6-(5-phospho-D-ribosylamino)pyrimidin-4(3H)-one. GTP + 4 H2O <=> Formate + 2,5-Diamino-6-(5-phospho-D-ribosylamino)pyrimidin-4(3H)-one + 2 Orthophosphate (R00425, EC 3.5.4.25). Catalysed by 3,4-dihydroxy 2-butanone 4-phosphate synthase / GTP cyclohydrolase II: ribA (WPS_12230).
(2) 2,5-Diamino-6-(5-phospho-D-ribosylamino)pyrimidin-4(3H)-one <=> 5-Amino-6-(5'-phosphoribosylamino)uracil. 2,5-Diamino-6-(5-phospho-D-ribosylamino)pyrimidin-4(3H)-one + H2O <=> 5-Amino-6-(5'-phosphoribosylamino)uracil + Ammonia (R03459, EC 3.5.4.26). Catalysed by diaminohydroxyphosphoribosylaminopyrimidine deaminase / 5-amino-6-(5-phosphoribosylamino)uracil reductase: WPS_12190.
(3) 5-Amino-6-(5'-phosphoribosylamino)uracil <=> 5-Amino-6-(5'-phospho-D-ribitylamino)uracil. 5-Amino-6-(5'-phospho-D-ribitylamino)uracil + NADP+ <=> 5-Amino-6-(5'-phosphoribosylamino)uracil + NADPH + H+ (R03458, EC 1.1.1.193). Catalysed by diaminohydroxyphosphoribosylaminopyrimidine deaminase / 5-amino-6-(5-phosphoribosylamino)uracil reductase: WPS_12190.
(4) 5-Amino-6-(5'-phospho-D-ribitylamino)uracil <=> 5-Amino-6-(1-D-ribitylamino)uracil. Reaction R07280. No gene is listed for this step.
(5) New starting compound: D-Ribulose 5-phosphate <=> L-3,4-Dihydroxybutan-2-one 4-phosphate. D-Ribulose 5-phosphate <=> L-3,4-Dihydroxybutan-2-one 4-phosphate + Formate (R07281, EC 4.1.99.12). Catalysed by 3,4-dihydroxy 2-butanone 4-phosphate synthase / GTP cyclohydrolase II: ribA.
(6) 5-Amino-6-(1-D-ribitylamino)uracil + L-3,4-Dihydroxybutan-2-one 4-phosphate <=> 6,7-Dimethyl-8-(D-ribityl)lumazine. 5-Amino-6-(1-D-ribitylamino)uracil + L-3,4-Dihydroxybutan-2-one 4-phosphate <=> 6,7-Dimethyl-8-(D-ribityl)lumazine + 2 H2O + Orthophosphate (R04457, EC 2.5.1.78). Catalysed by 6,7-dimethyl-8-ribityllumazine synthase: ribH (WPS_12240).
(7) 6,7-Dimethyl-8-(D-ribityl)lumazine <=> Riboflavin. 2 6,7-Dimethyl-8-(D-ribityl)lumazine <=> Riboflavin + 5-Amino-6-(1-D-ribitylamino)uracil (R00066, EC 2.5.1.9). Catalysed by riboflavin synthase: WPS_12200.
(8) Riboflavin <=> FMN. ATP + Riboflavin <=> ADP + FMN (R00549, EC 2.7.1.26). Catalysed by riboflavin kinase / FMN adenylyltransferase: WPS_23160.
(9) FMN <=> FAD. ATP + FMN <=> Diphosphate + FAD (R00161, EC 2.7.7.2). Catalysed by riboflavin kinase / FMN adenylyltransferase: WPS_23160.

Deoxyribonucleotide biosynthesis, ADP/GDP/CDP/UDP => dATP/dGTP/dCTP/dUTP (module M00053, partly present)
(1) ADP <=> dADP. dADP + Thioredoxin disulfide + H2O <=> Thioredoxin + ADP (R02017, EC 1.17.4.1). Catalysed by ribonucleoside-diphosphate reductase alpha chain: WPS_18580.
(2) dADP <=> dATP. ATP + dADP <=> ADP + dATP (R01137, EC 2.7.4.6). Catalysed by nucleoside-diphosphate kinase: ndk.
(3) New starting compound: GDP <=> dGDP. dGDP + Thioredoxin disulfide + H2O <=> GDP + Thioredoxin (R02019, EC 1.17.4.1). Catalysed by ribonucleoside-diphosphate reductase alpha chain: WPS_18580.
(4) dGDP <=> dGTP. ATP + dGDP <=> ADP + dGTP (R01857, EC 2.7.4.6). Catalysed by nucleoside-diphosphate kinase: ndk.
(5) New starting compound: CDP <=> dCDP. dCDP + Thioredoxin disulfide + H2O <=> Thioredoxin + CDP (R02024, EC 1.17.4.1). Catalysed by ribonucleoside-diphosphate reductase alpha chain: WPS_18580.
(6) dCDP <=> dCTP. ATP + dCDP <=> ADP + dCTP (R02326, EC 2.7.4.6). Catalysed by nucleoside-diphosphate kinase: ndk.
(7) New starting compound: UDP <=> dUDP. dUDP + Thioredoxin disulfide + H2O <=> Thioredoxin + UDP (R02018, EC 1.17.4.1). Catalysed by ribonucleoside-diphosphate reductase alpha chain: WPS_18580.
(8) dUDP <=> dUTP. ATP + dUDP <=> ADP + dUTP (R02331, EC 2.7.4.6). Catalysed by nucleoside-diphosphate kinase: ndk.

Pimeloyl-ACP biosynthesis, BioC-BioH pathway, malonyl-ACP => pimeloyl-ACP (module M00572, partly present)
(1) Malonyl-[acyl-carrier protein] <=> Malonyl-[acp] methyl ester. Reaction R09543. No gene is listed for this step.
(2) Malonyl-[acp] methyl ester <=> 3-Ketoglutaryl-[acp] methyl ester. Malonyl-[acp] methyl ester + Malonyl-[acyl-carrier protein] <=> 3-Ketoglutaryl-[acp] methyl ester + CO2 + Acyl-carrier protein (R10115, EC 2.3.1.179). Catalysed by 3-oxoacyl-[acyl-carrier-protein] synthase II: WPS_23060, WPS_34870.
(3) 3-Ketoglutaryl-[acp] methyl ester <=> 3-Hydroxyglutaryl-[acp] methyl ester. 3-Ketoglutaryl-[acp] methyl ester + NADPH + H+ <=> 3-Hydroxyglutaryl-[acp] methyl ester + NADP+ (R10116, EC 1.1.1.100). Catalysed by 3-oxoacyl-[acyl-carrier protein] reductase: fabG_1, fabG_2, WPS_10050, WPS_19120, WPS_19300, WPS_29930.
(4) 3-Hydroxyglutaryl-[acp] methyl ester <=> Enoylglutaryl-[acp] methyl ester. 3-Hydroxyglutaryl-[acp] methyl ester <=> Enoylglutaryl-[acp] methyl ester + H2O (R10117, EC 4.2.1.59). Catalysed by 3-hydroxyacyl-[acyl-carrier-protein] dehydratase: fabZ_1, fabZ_2.
(5) Enoylglutaryl-[acp] methyl ester <=> Glutaryl-[acp] methyl ester. Enoylglutaryl-[acp] methyl ester + NADPH + H+ <=> Glutaryl-[acp] methyl ester + NADP+ (R10118, EC 1.3.1.10). Catalysed by enoyl-[acyl-carrier protein] reductase I: fabI.
(6) Glutaryl-[acp] methyl ester <=> 3-Ketopimeloyl-[acp] methyl ester. Glutaryl-[acp] methyl ester + Malonyl-[acyl-carrier protein] <=> 3-Ketopimeloyl-[acp] methyl ester + CO2 + Acyl-carrier protein (R10119, EC 2.3.1.179). Catalysed by 3-oxoacyl-[acyl-carrier-protein] synthase II: WPS_23060, WPS_34870.
(7) 3-Ketopimeloyl-[acp] methyl ester <=> 3-Hydroxypimeloyl-[acp] methyl ester. 3-Ketopimeloyl-[acp] methyl ester + NADPH + H+ <=> 3-Hydroxypimeloyl-[acp] methyl ester + NADP+ (R10120, EC 1.1.1.100). Catalysed by 3-oxoacyl-[acyl-carrier protein] reductase: fabG_1, fabG_2, WPS_10050, WPS_19120, WPS_19300, WPS_29930.
(8) 3-Hydroxypimeloyl-[acp] methyl ester <=> Enoylpimeloyl-[acp] methyl ester. 3-Hydroxypimeloyl-[acp] methyl ester <=> Enoylpimeloyl-[acp] methyl ester + H2O (R10121, EC 4.2.1.59). Catalysed by 3-hydroxyacyl-[acyl-carrier-protein] dehydratase: fabZ_1, fabZ_2.
(9) Enoylpimeloyl-[acp] methyl ester <=> Pimeloyl-[acyl-carrier protein] methyl ester. Enoylpimeloyl-[acp] methyl ester + NADPH + H+ <=> Pimeloyl-[acyl-carrier protein] methyl ester + NADP+ (R10122, EC 1.3.1.10). Catalysed by enoyl-[acyl-carrier protein] reductase I: fabI.
(10) Pimeloyl-[acyl-carrier protein] methyl ester <=> Pimeloyl-[acyl-carrier protein]. Reaction R09725. No gene is listed for this step.

Shikimate pathway, phosphoenolpyruvate + erythrose-4P => chorismate (module M00022, partly present)
(1) Phosphoenolpyruvate + D-Erythrose 4-phosphate <=> 2-Dehydro-3-deoxy-D-arabino-heptonate 7-phosphate. Phosphoenolpyruvate + D-Erythrose 4-phosphate + H2O <=> 2-Dehydro-3-deoxy-D-arabino-heptonate 7-phosphate + Orthophosphate (R01826, EC 2.5.1.54). Catalysed by 3-deoxy-7-phosphoheptulonate synthase: WPS_08570.
(2) 2-Dehydro-3-deoxy-D-arabino-heptonate 7-phosphate <=> 3-Dehydroquinate. 2-Dehydro-3-deoxy-D-arabino-heptonate 7-phosphate <=> 3-Dehydroquinate + Orthophosphate (R03083, EC 4.2.3.4). Catalysed by 3-dehydroquinate synthase: aroB (WPS_31300).
(3) 3-Dehydroquinate <=> 3-Dehydroshikimate. 3-Dehydroquinate <=> 3-Dehydroshikimate + H2O (R03084, EC 4.2.1.10). Catalysed by 3-dehydroquinate dehydratase II: aroQ (WPS_31310).
(4) 3-Dehydroshikimate <=> Shikimate. Shikimate + NADP+ <=> 3-Dehydroshikimate + NADPH + H+ (R02413, EC 1.1.1.25). Catalysed by shikimate dehydrogenase: aroE (WPS_31280).
(5) Shikimate <=> Shikimate 3-phosphate. Reaction R02412. No gene is listed for this step.
(6) Shikimate 3-phosphate <=> 5-O-(1-Carboxyvinyl)-3-phosphoshikimate. Phosphoenolpyruvate + Shikimate 3-phosphate <=> Orthophosphate + 5-O-(1-Carboxyvinyl)-3-phosphoshikimate (R03460, EC 2.5.1.19). Catalysed by 3-phosphoshikimate 1-carboxyvinyltransferase: aroA (WPS_31270).
(7) 5-O-(1-Carboxyvinyl)-3-phosphoshikimate <=> Chorismate. 5-O-(1-Carboxyvinyl)-3-phosphoshikimate <=> Chorismate + Orthophosphate (R01714, EC 4.2.3.5). Catalysed by chorismate synthase: aroC (WPS_31290).

De novo pyrimidine biosynthesis, glutamine (+ PRPP) => UMP (module M00051, partly present)
(1) L-Glutamine <=> Carbamoyl phosphate. Reaction R00575 (WPS_18190, carA), as in step 2 of module M00978.
(2) Carbamoyl phosphate <=> N-Carbamoyl-L-aspartate. Carbamoyl phosphate + L-Aspartate <=> Orthophosphate + N-Carbamoyl-L-aspartate (R01397, EC 2.1.3.2). Catalysed by aspartate carbamoyltransferase catalytic subunit: pyrB (WPS_18430).
(3) N-Carbamoyl-L-aspartate <=> (S)-Dihydroorotate. (S)-Dihydroorotate + H2O <=> N-Carbamoyl-L-aspartate (R01993, EC 3.5.2.3). Catalysed by dihydroorotase: pyrC (WPS_18420), WPS_32630.
(4) (S)-Dihydroorotate <=> Orotate. (S)-Dihydroorotate + Quinone <=> Orotate + Hydroquinone (R01868, EC 1.3.5.2). Catalysed by dihydroorotate dehydrogenase: pyrD (WPS_10940).
(5) Orotate + 5-Phospho-alpha-D-ribose 1-diphosphate <=> Orotidine 5'-phosphate. Orotidine 5'-phosphate + Diphosphate <=> Orotate + 5-Phospho-alpha-D-ribose 1-diphosphate (R01870, EC 2.4.2.10). Catalysed by orotate phosphoribosyltransferase: WPS_05380, WPS_09840.
(6) Orotidine 5'-phosphate <=> UMP. Orotidine 5'-phosphate <=> UMP + CO2 (R00965, EC 4.1.1.23). Catalysed by orotidine-5'-phosphate decarboxylase: pyrF (WPS_05370).

Cobalamin biosynthesis, cobyrinate a,c-diamide => cobalamin (module M00122, partly present)
(1) Cob(II)yrinate a,c diamide <=> Adenosyl cobyrinate a,c diamide. 2 ATP + 2 Cob(II)yrinate a,c diamide + [Reduced NADPH---hemoprotein reductase] <=> 2 Triphosphate + 2 Adenosyl cobyrinate a,c diamide + [Oxidized NADPH---hemoprotein reductase] (R12184, EC 2.5.1.17). Catalysed by cob(I)alamin adenosyltransferase: WPS_15900.
(2) Adenosyl cobyrinate a,c diamide <=> Adenosyl cobyrinate hexaamide. Reaction R05225. No gene is listed for this step.
(3) Adenosyl cobyrinate hexaamide <=> Adenosyl cobinamide. Reaction R07302. No gene is listed for this step.
(4) Adenosyl cobinamide <=> Adenosyl cobinamide phosphate. Adenosyl cobinamide + ATP <=> Adenosyl cobinamide phosphate + ADP (R05221, EC 2.7.1.156). Catalysed by adenosylcobinamide kinase / adenosylcobinamide-phosphate guanylyltransferase: cobP (WPS_24390). Alternatively: Adenosyl cobinamide + GTP <=> Adenosyl cobinamide phosphate + GDP (R06558, EC 2.7.1.156). Catalysed by adenosylcobinamide kinase / adenosylcobinamide-phosphate guanylyltransferase: cobP.
(5) Adenosyl cobinamide phosphate <=> Adenosine-GDP-cobinamide. Adenosyl cobinamide phosphate + GTP <=> Adenosine-GDP-cobinamide + Diphosphate (R05222, EC 2.7.7.62). Catalysed by adenosylcobinamide kinase / adenosylcobinamide-phosphate guanylyltransferase: cobP.
(6) New starting compound: Dimethylbenzimidazole <=> N1-(5-Phospho-alpha-D-ribosyl)-5,6-dimethylbenzimidazole. Nicotinate D-ribonucleotide + Dimethylbenzimidazole <=> Nicotinate + N1-(5-Phospho-alpha-D-ribosyl)-5,6-dimethylbenzimidazole + H+ (R04148, EC 2.4.2.21). Catalysed by nicotinate-nucleotide--dimethylbenzimidazole phosphoribosyltransferase: cobT (WPS_18840).
(7) N1-(5-Phospho-alpha-D-ribosyl)-5,6-dimethylbenzimidazole <=> alpha-Ribazole. Reaction R04594. No gene is listed for this step.
(8) Adenosine-GDP-cobinamide + alpha-Ribazole <=> Cobamide coenzyme. Cobamide coenzyme + GMP <=> Adenosine-GDP-cobinamide + alpha-Ribazole (R05223, EC 2.7.8.26). Catalysed by adenosylcobinamide-GDP ribazoletransferase: WPS_18830.

Siroheme biosynthesis, glutamyl-tRNA => siroheme (module M00846, partly present)
(1) L-Glutamyl-tRNA(Glu) <=> (S)-4-Amino-5-oxopentanoate. L-Glutamyl-tRNA(Glu) + NADPH + H+ <=> (S)-4-Amino-5-oxopentanoate + tRNA(Glu) + NADP+ (R04109, EC 1.2.1.70). Catalysed by glutamyl-tRNA reductase: hemA (WPS_01680).
(2) (S)-4-Amino-5-oxopentanoate <=> 5-Aminolevulinate. 5-Aminolevulinate <=> (S)-4-Amino-5-oxopentanoate (R02272, EC 5.4.3.8). Catalysed by glutamate-1-semialdehyde 2,1-aminomutase: hemL_1 (WPS_01690), hemL_2 (WPS_26140).
(3) 5-Aminolevulinate <=> Porphobilinogen. 2 5-Aminolevulinate <=> Porphobilinogen + 2 H2O (R00036, EC 4.2.1.24). Catalysed by porphobilinogen synthase: hemB (WPS_01710).
(4) Porphobilinogen <=> Hydroxymethylbilane. Reaction R00084. No gene is listed for this step.
(5) Hydroxymethylbilane <=> Uroporphyrinogen III. Hydroxymethylbilane <=> Uroporphyrinogen III + H2O (R03165, EC 4.2.1.75). Catalysed by uroporphyrinogen III methyltransferase / synthase: WPS_01670.
(6) Uroporphyrinogen III <=> Precorrin 2. 2 S-Adenosyl-L-methionine + Uroporphyrinogen III <=> 2 S-Adenosyl-L-homocysteine + Precorrin 2 (R03194, EC 2.1.1.107). Catalysed by uroporphyrinogen III methyltransferase / synthase: WPS_01670.
(7) Precorrin 2 <=> Sirohydrochlorin. Precorrin 2 + NAD+ <=> Sirohydrochlorin + NADH + H+ (R03947, EC 1.3.1.76). Catalysed by precorrin-2 dehydrogenase: WPS_16040.
(8) Sirohydrochlorin <=> Siroheme. Reaction R02864. No gene is listed for this step.

NAD biosynthesis, tryptophan => quinolinate => NAD (module M00912, partly present)
(1) L-Tryptophan <=> L-Formylkynurenine. L-Tryptophan + Oxygen <=> L-Formylkynurenine (R00678, EC 1.13.11.11). Catalysed by tryptophan 2,3-dioxygenase: kynA (WPS_23980).
(2) L-Formylkynurenine <=> L-Kynurenine. L-Formylkynurenine + H2O <=> Formate + L-Kynurenine (R01959, EC 3.5.1.9). Catalysed by arylformamidase: WPS_24160.
(3) L-Kynurenine <=> 3-Hydroxy-L-kynurenine. Reaction R01960. No gene is listed for this step.
(4) 3-Hydroxy-L-kynurenine <=> 3-Hydroxyanthranilate. 3-Hydroxy-L-kynurenine + H2O <=> 3-Hydroxyanthranilate + L-Alanine (R02668, EC 3.7.1.3). Catalysed by kynureninase: WPS_23990.
(5) 3-Hydroxyanthranilate <=> 2-Amino-3-carboxymuconate semialdehyde. Reaction R02665. No gene is listed for this step.
(6) 2-Amino-3-carboxymuconate semialdehyde <=> Quinolinate. Quinolinate + H2O <=> 2-Amino-3-carboxymuconate semialdehyde (R04293). Non-enzymatic.
(7) Quinolinate <=> Nicotinate D-ribonucleotide. Nicotinate D-ribonucleotide + Diphosphate + CO2 <=> Quinolinate + 5-Phospho-alpha-D-ribose 1-diphosphate (R03348, EC 2.4.2.19). Catalysed by nicotinate-nucleotide pyrophosphorylase (carboxylating): nadC (WPS_20540).
(8) Nicotinate D-ribonucleotide <=> Deamino-NAD+. ATP + Nicotinate D-ribonucleotide <=> Diphosphate + Deamino-NAD+ (R03005, EC 2.7.7.18). Catalysed by nicotinate-nucleotide adenylyltransferase: nadD (WPS_34910).
(9) Deamino-NAD+ <=> NAD+. ATP + Deamino-NAD+ + Ammonia <=> AMP + Diphosphate + NAD+ (R00189, EC 6.3.1.5). Catalysed by NAD+ synthase: nadE (WPS_16030).

Thiamine biosynthesis, prokaryotes, AIR (+ DXP/glycine) => TMP/TPP (module M00895, partly present)
(1) Sulfur-carrier protein <=> Adenylyl-[sulfur-carrier protein]. Reaction R07459. No gene is listed for this step.
(2) Adenylyl-[sulfur-carrier protein] <=> Thiocarboxy-[sulfur-carrier protein]. Reaction R07461. No gene is listed for this step.
(3) New starting compound: Glycine <=> Iminoglycine. Glycine + Oxygen <=> Iminoglycine + Hydrogen peroxide (R07463, EC 1.4.3.19). Catalysed by glycine oxidase: thiO (WPS_09760).
